Nitrogen metabolism in Gardnerella vaginalis
Subsystem of 2702.523 (emmamglass/bacterialvaginosis_interactions), a genome-scale metabolic model of Gardnerella vaginalis. It holds 3 reactions and 5 genes.
The model file names no subsystems; reactions are grouped by the subsystem or pathway that their identifiers have in BiGG, VMH, KEGG or MetaCyc, so a group may be only a fragment of its pathway.
The model names genes by KEGG entries, such as gvg:HMPREF0421_20757. These are probably homologs, not this organism's own genes.

reaction | equation | compartment | EC | gene rule | PMID
rxn01016_c: ATP:carbamate phosphotransferase | Carbamate + ATP <=> ADP + Carbamoylphosphate | cytosol | 2.7.2.2 | gvg:HMPREF0421_20757 or gvg:HMPREF0421_20758 or haxi:HAALTHF_04080n | -
rxn14028_c: ammonium-hydroxide:NADP+ oxidoreductase | Nitrite + 3 NADH + 4 H+ => NH4OH + H2O + 3 NAD | cytosol | 1.7.1.4 | mah:MEALZ_2286 | -
rxn06874_c: reduced ferredoxin:dinitrogen oxidoreductase (ATP-hydrolysing) | N2 + 16 H2O + 16 ATP + 8 Reducedferredoxin <=> H2 + 16 ADP + 16 Phosphate + 2 NH3 + 6 H+ + 8 Oxidizedferredoxin | cytosol | 1.18.6.1 | cyp:PCC8801_1785 | -